# Starch and sucrose metabolism - Yersinia pseudotuberculosis 1
KEGG pathway ypc00500
Organism: Yersinia pseudotuberculosis 1 (Prokaryotes > Bacteria > Enterobacteria > Yersinia)
Genes are placed on KEGG's reference pathway by orthology. The organism may not use every step.
Class: Metabolism > Carbohydrate metabolism

Glycogen biosynthesis, glucose-1P => glycogen/starch (module M00854, complete in this genome)
1) D-Glucose 1-phosphate => UDP-glucose. UTP + D-Glucose 1-phosphate <=> Diphosphate + UDP-glucose (R00289, EC 2.7.7.9). Catalysed by UTP--glucose-1-phosphate uridylyltransferase: galU (BZ23_1168), galU (BZ23_1169).
2) UDP-glucose => Amylose. Reaction R00292. No gene is listed for this step.
3) From the substrate of step 1: D-Glucose 1-phosphate => ADP-glucose. ATP + D-Glucose 1-phosphate <=> Diphosphate + ADP-glucose (R00948, EC 2.7.7.27). Catalysed by glucose-1-phosphate adenylyltransferase: glgC (BZ23_3410).
4) ADP-glucose => Amylose. ADP-glucose + Amylose <=> ADP + Amylose (R02421, EC 2.4.1.21). Catalysed by starch synthase: glgA (BZ23_3409).
5) Amylose <=> Starch (R02110, EC 2.4.1.18). Catalysed by 1,4-alpha-glucan branching enzyme: glgB (BZ23_3412).

Glycogen degradation, glycogen => glucose-6P (module M00855, complete in this genome)
1) Starch => D-Glucose 1-phosphate. Starch + Orthophosphate <=> Amylose + D-Glucose 1-phosphate (R02111, EC 2.4.1.1). Catalysed by glycogen phosphorylase: glgP (BZ23_3396), glgP (BZ23_3408); 4-alpha-glucanotransferase: malQ (BZ23_3395); glycogen debranching enzyme: glgX (BZ23_3411).
2) D-Glucose 1-phosphate <=> D-Glucose 6-phosphate (R08639, EC 5.4.2.2). Catalysed by phosphoglucomutase: pgm (BZ23_2508).

Further reactions
* D-Glucose 1-phosphate => CDP-glucose. CTP + D-Glucose 1-phosphate <=> Diphosphate + CDP-glucose (R00956, EC 2.7.7.33). Catalysed by glucose-1-phosphate cytidylyltransferase: rfbF (BZ23_518).
* D-Glucose => D-Glucose 6-phosphate. ATP + D-Glucose <=> ADP + D-Glucose 6-phosphate (R00299, EC 2.7.1.2). Catalysed by glucokinase: glk (BZ23_2282).
* D-Glucose 6-phosphate <=> D-Fructose 6-phosphate (R00771, EC 5.3.1.9). Catalysed by glucose-6-phosphate isomerase: pgi (BZ23_3258).
* alpha,alpha'-Trehalose 6-phosphate => D-Glucose + D-Glucose 6-phosphate. H2O + alpha,alpha'-Trehalose 6-phosphate <=> D-Glucose + D-Glucose 6-phosphate (R00837, EC 3.2.1.93). Catalysed by trehalose-6-phosphate hydrolase: treC (BZ23_3133).
* alpha,alpha-Trehalose => alpha,alpha'-Trehalose 6-phosphate. alpha,alpha-Trehalose + Protein N(pi)-phospho-L-histidine <=> alpha,alpha'-Trehalose 6-phosphate + Protein histidine (R02780, EC 2.7.1.201). Catalysed by sugar PTS system EIIA component: crr (BZ23_2306); trehalose PTS system EIIBC or EIIBCA component: treP (BZ23_3132).
* Cellobiose => D-Glucose. Cellobiose + H2O <=> 2 D-Glucose (R00306, EC 3.2.1.21). Catalysed by beta-glucosidase: BZ23_3038, bglB (BZ23_579).
* Cellobiose => 6-Phospho-beta-D-glucosyl-(1,4)-D-glucose. Protein N(pi)-phospho-L-histidine + Cellobiose <=> Protein histidine + 6-Phospho-beta-D-glucosyl-(1,4)-D-glucose (R11172, EC 2.7.1.205). Catalysed by cellobiose PTS system EIIA component: chbA (BZ23_2514); cellobiose PTS system EIIB component: chbB (BZ23_2516); cellobiose PTS system EIIC component: celB (BZ23_2515).
* 6-Phospho-beta-D-glucosyl-(1,4)-D-glucose => D-Glucose 6-phosphate + D-Glucose. 6-Phospho-beta-D-glucosyl-(1,4)-D-glucose + H2O <=> D-Glucose + D-Glucose 6-phosphate (R00839, EC 3.2.1.86). Catalysed by 6-phospho-beta-glucosidase: BZ23_3355; 6-phospho-beta-glucosidase: BZ23_894.
* Cellodextrin => Cellobiose + D-Glucose. Cellodextrin + (n-2) H2O <=> (n-2) D-Glucose + Cellobiose (R02887, EC 3.2.1.21). Catalysed by beta-glucosidase: BZ23_3038, bglB.
* Starch <=> Dextrin + Maltose (R02112, EC 3.2.1.1). Catalysed by alpha-amylase: BZ23_3561.
* Maltose => D-Glucose. Maltose + H2O <=> 2 D-Glucose (R00028, EC 3.2.1.20). Catalysed by alpha-glucosidase: BZ23_2689, BZ23_443.
* Maltose => Maltose 6'-phosphate. Protein N(pi)-phospho-L-histidine + Maltose <=> Protein histidine + Maltose 6'-phosphate (R04111, EC 2.7.1.208). Catalysed by sugar PTS system EIIA component: crr.
* Maltose => D-Glucose + Amylose. Amylose + n D-Glucose <=> n Maltose (R05196, EC 2.4.1.25). Catalysed by 4-alpha-glucanotransferase: malQ.
* Maltodextrin => Maltose. Maltodextrin + H2O <=> Maltose (R11262, EC 3.2.1.1). Catalysed by alpha-amylase: BZ23_3561.
* Sucrose => D-Glucose + D-Fructose. Sucrose + H2O <=> D-Fructose + D-Glucose (R00801, EC 3.2.1.20). Catalysed by alpha-glucosidase: BZ23_2689, BZ23_443.
* D-Fructose => D-Fructose 6-phosphate. ATP + D-Fructose <=> ADP + D-Fructose 6-phosphate (R00760, EC 2.7.1.4). Catalysed by fructokinase: BZ23_435.
* beta-D-Glucoside => D-Glucose. beta-D-Glucoside + H2O <=> D-Glucose + ROH (R03527, EC 3.2.1.21). Catalysed by beta-glucosidase: BZ23_3038, bglB.

Modules complete in this genome
* Glycogen degradation, glycogen => glucose-6P (M00855)
* Glycogen biosynthesis, glucose-1P => glycogen/starch (M00854)
